A KEGG organism pathway
Organism: Francisella philomiragia GA01-2794 (Prokaryotes > Bacteria > other Gammaproteobacteria > Francisella)
Genes are placed on KEGG's reference pathway by orthology. The organism may not use every step.

[Reaction sequence 1]
Step 1: Acetyl-CoA + Oxaloacetate <=> Citrate. Citrate + CoA <=> Acetyl-CoA + H2O + Oxaloacetate (R00351, EC 2.3.3.1). Catalysed by citrate synthase: gltA (LA55_1913).
Step 2: Citrate => Isocitrate. Citrate <=> cis-Aconitate + H2O (R01325, EC 4.2.1.3). Catalysed by aconitate hydratase: acnA (LA55_1895). Then: Isocitrate <=> cis-Aconitate + H2O (R01900, EC 4.2.1.3). Catalysed by aconitate hydratase: acnA. Alternatively: Citrate <=> Isocitrate (R01324, EC 4.2.1.3). Catalysed by aconitate hydratase: acnA.
Step 3: Isocitrate => 2-Oxoglutarate. Isocitrate + NADP+ <=> Oxalosuccinate + NADPH + H+ (R01899, EC 1.1.1.42). Catalysed by isocitrate dehydrogenase: LA55_1669. Then: Oxalosuccinate <=> 2-Oxoglutarate + CO2 (R00268, EC 1.1.1.42). Catalysed by isocitrate dehydrogenase: LA55_1669. Alternatively: Isocitrate + NADP+ <=> 2-Oxoglutarate + CO2 + NADPH + H+ (R00267, EC 1.1.1.42). Catalysed by isocitrate dehydrogenase: LA55_1669.
Step 4: 2-Oxoglutarate + Enzyme N6-(lipoyl)lysine => [Dihydrolipoyllysine-residue succinyltransferase] S-succinyldihydrolipoyllysine. 2-Oxoglutarate + Thiamin diphosphate <=> 3-Carboxy-1-hydroxypropyl-ThPP + CO2 (R00621, EC 1.2.4.2). Catalysed by 2-oxoglutarate dehydrogenase E1 component: sucA (LA55_1908). Then: 3-Carboxy-1-hydroxypropyl-ThPP + Enzyme N6-(lipoyl)lysine <=> [Dihydrolipoyllysine-residue succinyltransferase] S-succinyldihydrolipoyllysine + Thiamin diphosphate (R03316, EC 1.2.4.2). Catalysed by 2-oxoglutarate dehydrogenase E1 component: sucA. Alternatively: 2-Oxoglutarate + Enzyme N6-(lipoyl)lysine <=> [Dihydrolipoyllysine-residue succinyltransferase] S-succinyldihydrolipoyllysine + CO2 (R01700, EC 1.2.4.2). Catalysed by 2-oxoglutarate dehydrogenase E1 component: sucA.
Step 5: [Dihydrolipoyllysine-residue succinyltransferase] S-succinyldihydrolipoyllysine => Succinyl-CoA + Enzyme N6-(dihydrolipoyl)lysine. Succinyl-CoA + Enzyme N6-(dihydrolipoyl)lysine <=> CoA + [Dihydrolipoyllysine-residue succinyltransferase] S-succinyldihydrolipoyllysine (R02570, EC 2.3.1.61). Catalysed by 2-oxoglutarate dehydrogenase E2 component (dihydrolipoamide succinyltransferase): sucB (LA55_1907).
Step 6: Enzyme N6-(dihydrolipoyl)lysine => Enzyme N6-(lipoyl)lysine. Enzyme N6-(dihydrolipoyl)lysine + NAD+ <=> Enzyme N6-(lipoyl)lysine + NADH + H+ (R07618, EC 1.8.1.4). Catalysed by dihydrolipoyl dehydrogenase: lpdA (LA55_1723).
Step 7: Succinyl-CoA <=> Succinate. ATP + Succinate + CoA <=> ADP + Orthophosphate + Succinyl-CoA (R00405, EC 6.2.1.5). Catalysed by succinyl-CoA synthetase alpha subunit: sucD (LA55_602); succinyl-CoA synthetase beta subunit: sucC (LA55_603).
Step 8: Succinate <=> Fumarate. Quinone + Succinate <=> Hydroquinone + Fumarate (R02164, EC 1.3.5.1). Catalysed by succinate dehydrogenase flavoprotein subunit: sdhA (LA55_1910); succinate dehydrogenase iron-sulfur subunit: LA55_1909; succinate dehydrogenase cytochrome b subunit: sdhC (LA55_1912); succinate dehydrogenase membrane anchor subunit: sdhD (LA55_1911).
Step 9: Fumarate <=> (S)-Malate. (S)-Malate <=> Fumarate + H2O (R01082, EC 4.2.1.2). Catalysed by fumarate hydratase, class I: LA55_342; fumarate hydratase, class II: fumC (LA55_201).
Step 10: (S)-Malate <=> Oxaloacetate. (S)-Malate + NAD+ <=> Oxaloacetate + NADH + H+ (R00342, EC 1.1.1.37). Catalysed by malate dehydrogenase: mdh (LA55_1166).

[Reaction sequence 2]
Step 1: Glycerone phosphate <=> D-Glyceraldehyde 3-phosphate. D-Glyceraldehyde 3-phosphate <=> Glycerone phosphate (R01015, EC 5.3.1.1). Catalysed by triosephosphate isomerase (TIM): tpiA (LA55_1904).
Step 2: D-Glyceraldehyde 3-phosphate <=> 3-Phospho-D-glyceroyl phosphate. D-Glyceraldehyde 3-phosphate + Orthophosphate + NAD+ <=> 3-Phospho-D-glyceroyl phosphate + NADH + H+ (R01061, EC 1.2.1.12). Catalysed by glyceraldehyde 3-phosphate dehydrogenase (phosphorylating): gap (LA55_1501).
Step 3: 3-Phospho-D-glyceroyl phosphate <=> 3-Phospho-D-glycerate. ATP + 3-Phospho-D-glycerate <=> ADP + 3-Phospho-D-glyceroyl phosphate (R01512, EC 2.7.2.3). Catalysed by phosphoglycerate kinase: LA55_1500.
Step 4: 3-Phospho-D-glycerate <=> 2-Phospho-D-glycerate. 2-Phospho-D-glycerate <=> 3-Phospho-D-glycerate (R01518, EC 5.4.2.12). Catalysed by 2,3-bisphosphoglycerate-independent phosphoglycerate mutase: gpmI (LA55_673).
Step 5: 2-Phospho-D-glycerate <=> Phosphoenolpyruvate. 2-Phospho-D-glycerate <=> Phosphoenolpyruvate + H2O (R00658, EC 4.2.1.11). Catalysed by enolase 1/2/3: eno (LA55_1185), eno (LA55_632).
Step 6: Phosphoenolpyruvate => Pyruvate. ATP + Pyruvate <=> ADP + Phosphoenolpyruvate (R00200, EC 2.7.1.40). Catalysed by pyruvate kinase: pyk (LA55_1499).

[Reaction sequence 3]
Step 1: D-Fructose 6-phosphate + D-Glyceraldehyde 3-phosphate <=> D-Erythrose 4-phosphate + D-Xylulose 5-phosphate (R01067, EC 2.2.1.1). Catalysed by transketolase: tkt (LA55_1502).
Step 2: D-Erythrose 4-phosphate + D-Fructose 6-phosphate <=> Sedoheptulose 7-phosphate + D-Glyceraldehyde 3-phosphate. Sedoheptulose 7-phosphate + D-Glyceraldehyde 3-phosphate <=> D-Erythrose 4-phosphate + D-Fructose 6-phosphate (R08575, EC 2.2.1.2). Catalysed by transaldolase: tal (LA55_1111).
Step 3: Sedoheptulose 7-phosphate + D-Glyceraldehyde 3-phosphate <=> D-Ribose 5-phosphate + D-Xylulose 5-phosphate (R01641, EC 2.2.1.1). Catalysed by transketolase: tkt.
Step 4: D-Xylulose 5-phosphate <=> D-Ribulose 5-phosphate. D-Ribulose 5-phosphate <=> D-Xylulose 5-phosphate (R01529, EC 5.1.3.1). Catalysed by ribulose-phosphate 3-epimerase: rpe (LA55_1375).
Step 5: D-Ribulose 5-phosphate <=> D-Ribose 5-phosphate. D-Ribose 5-phosphate <=> D-Ribulose 5-phosphate (R01056, EC 5.3.1.6). Catalysed by ribose 5-phosphate isomerase A: rpiA (LA55_1333).

[Reaction sequence 4]
Step 1: Glycine + Lipoylprotein <=> [Protein]-S8-aminomethyldihydrolipoyllysine + CO2 (R03425, EC 1.4.4.2). Catalysed by glycine cleavage system P protein (glycine dehydrogenase) subunit 1: LA55_505; glycine cleavage system P protein (glycine dehydrogenase) subunit 2: LA55_506.
Step 2: [Protein]-S8-aminomethyldihydrolipoyllysine + Tetrahydrofolate <=> Dihydrolipoylprotein + 5,10-Methylenetetrahydrofolate + Ammonia (R04125, EC 2.1.2.10). Catalysed by glycine cleavage system T protein (aminomethyltransferase): gcvT (LA55_503).
Step 3: Dihydrolipoylprotein => Lipoylprotein. Dihydrolipoylprotein + NAD+ <=> Lipoylprotein + NADH + H+ (R03815, EC 1.8.1.4). Catalysed by dihydrolipoyl dehydrogenase: lpdA.
Step 4: From the substrate of step 2: Glycine + Tetrahydrofolate => Ammonia + 5,10-Methylenetetrahydrofolate. Glycine + Tetrahydrofolate + NAD+ <=> 5,10-Methylenetetrahydrofolate + Ammonia + CO2 + NADH + H+ (R01221, EC 1.4.1.27). Catalysed by glycine cleavage system P protein (glycine dehydrogenase) subunit 1: LA55_505; glycine cleavage system P protein (glycine dehydrogenase) subunit 2: LA55_506; dihydrolipoyl dehydrogenase: lpdA; glycine cleavage system T protein (aminomethyltransferase): gcvT; glycine cleavage system H protein: gcvH (LA55_1344), gcvH (LA55_504).

[Reaction sequence 5]
Step 1: 3-Phospho-D-glycerate => 3-Phosphonooxypyruvate. 3-Phospho-D-glycerate + NAD+ <=> 3-Phosphonooxypyruvate + NADH + H+ (R01513, EC 1.1.1.95). Catalysed by D-3-phosphoglycerate dehydrogenase / 2-oxoglutarate reductase: LA55_1411.
Step 2: 3-Phosphonooxypyruvate => O-Phospho-L-serine. O-Phospho-L-serine + 2-Oxoglutarate <=> 3-Phosphonooxypyruvate + L-Glutamate (R04173, EC 2.6.1.52). Catalysed by phosphoserine aminotransferase: LA55_907.
Step 3: O-Phospho-L-serine => L-Serine. O-Phospho-L-serine + H2O <=> L-Serine + Orthophosphate (R00582, EC 3.1.3.3). Catalysed by phosphoserine phosphatase: LA55_708.

[Reaction sequence 6]
Step 1: L-Serine => O-Acetyl-L-serine. L-Serine + Acetyl-CoA <=> O-Acetyl-L-serine + CoA (R00586, EC 2.3.1.30). Catalysed by serine O-acetyltransferase: LA55_204.
Step 2: O-Acetyl-L-serine + Hydrogen sulfide => L-Cysteine. O-Acetyl-L-serine + Hydrogen sulfide <=> L-Cysteine + Acetate (R00897, EC 2.5.1.47). Catalysed by cysteine synthase: cysK (LA55_206).

[Reaction sequence 7]
Step 1: Acetyl-CoA <=> Acetyl phosphate. Acetyl-CoA + Orthophosphate <=> CoA + Acetyl phosphate (R00230, EC 2.3.1.8). Catalysed by phosphate acetyltransferase: pta (LA55_99).
Step 2: Acetyl phosphate <=> Acetate. ATP + Acetate <=> ADP + Acetyl phosphate (R00315, EC 2.7.2.1). Catalysed by acetate kinase: ackA (LA55_98).

[Reaction sequence 8 (genes listed for only part of it)]
Step 1: CO2 + D-Ribulose 1,5-bisphosphate => 3-Phospho-D-glycerate. Reaction R00024. No gene is listed for this step.
Step 2: 3-Phospho-D-glycerate <=> 3-Phospho-D-glyceroyl phosphate. Reaction R01512 (LA55_1500), as in step 3 of reaction sequence 2.
Step 3: 3-Phospho-D-glyceroyl phosphate <=> D-Glyceraldehyde 3-phosphate. Reaction R01061 (gap), as in step 2 of reaction sequence 2.
Step 4: D-Glyceraldehyde 3-phosphate <=> Glycerone phosphate. Reaction R01015 (tpiA), as in step 1 of reaction sequence 2.
Step 5: D-Glyceraldehyde 3-phosphate + Glycerone phosphate <=> D-Fructose 1,6-bisphosphate. D-Fructose 1,6-bisphosphate <=> Glycerone phosphate + D-Glyceraldehyde 3-phosphate (R01068, EC 4.1.2.13). Catalysed by fructose-bisphosphate aldolase, class II: fba (LA55_1498).
Step 6: D-Fructose 1,6-bisphosphate => D-Fructose 6-phosphate. D-Fructose 1,6-bisphosphate + H2O <=> D-Fructose 6-phosphate + Orthophosphate (R00762, EC 3.1.3.11). Catalysed by fructose-1,6-bisphosphatase II: glpX (LA55_304).
Step 7: D-Fructose 6-phosphate + D-Glyceraldehyde 3-phosphate <=> D-Erythrose 4-phosphate + D-Xylulose 5-phosphate. Reaction R01067 (tkt), as in step 1 of reaction sequence 3.
Step 8: D-Erythrose 4-phosphate + Glycerone phosphate => Sedoheptulose 1,7-bisphosphate. Sedoheptulose 1,7-bisphosphate <=> Glycerone phosphate + D-Erythrose 4-phosphate (R01829, EC 4.1.2.13). Catalysed by fructose-bisphosphate aldolase, class II: fba.
Step 9: From the product of step 7: D-Erythrose 4-phosphate + D-Fructose 6-phosphate <=> Sedoheptulose 7-phosphate + D-Glyceraldehyde 3-phosphate. Reaction R08575 (tal), as in step 2 of reaction sequence 3.
Step 10: From the product of step 8: Sedoheptulose 1,7-bisphosphate => Sedoheptulose 7-phosphate. Reaction R01845. No gene is listed for this step.
Step 11: Sedoheptulose 7-phosphate + D-Glyceraldehyde 3-phosphate <=> D-Ribose 5-phosphate + D-Xylulose 5-phosphate. Reaction R01641 (tkt), as in step 3 of reaction sequence 3.
Step 12: D-Ribose 5-phosphate <=> D-Ribulose 5-phosphate. Reaction R01056 (rpiA), as in step 5 of reaction sequence 3.
Step 13: From the product of step 11: D-Xylulose 5-phosphate <=> D-Ribulose 5-phosphate. Reaction R01529 (rpe), as in step 4 of reaction sequence 3.
Step 14: D-Ribulose 5-phosphate => D-Ribulose 1,5-bisphosphate. Reaction R01523. No gene is listed for this step.

[Reaction sequence 9 (genes listed for only part of it)]
Step 1: alpha-D-Glucose => alpha-D-Glucose 6-phosphate. ATP + alpha-D-Glucose <=> ADP + alpha-D-Glucose 6-phosphate (R01786, EC 2.7.1.2). Catalysed by glucokinase: glk (LA55_451); glucokinase: LA55_628, LA55_629, LA55_978.
Step 2: alpha-D-Glucose 6-phosphate <=> D-Fructose 6-phosphate (R13199, EC 5.3.1.9). Catalysed by glucose-6-phosphate isomerase: pgi (LA55_689).
Step 3: D-Fructose 6-phosphate => D-Fructose 1,6-bisphosphate. Reaction R00756 or R05805. No gene is listed for this step.
Step 4: D-Fructose 1,6-bisphosphate <=> Glycerone phosphate + D-Glyceraldehyde 3-phosphate. Reaction R01068 (fba), as in step 5 of reaction sequence 8.
Step 5: Glycerone phosphate <=> D-Glyceraldehyde 3-phosphate. Reaction R01015 (tpiA), as in step 1 of reaction sequence 2.
Step 6: D-Glyceraldehyde 3-phosphate <=> 3-Phospho-D-glyceroyl phosphate. Reaction R01061 (gap), as in step 2 of reaction sequence 2.
Step 7: 3-Phospho-D-glyceroyl phosphate <=> 3-Phospho-D-glycerate. Reaction R01512 (LA55_1500), as in step 3 of reaction sequence 2.
Step 8: 3-Phospho-D-glycerate <=> 2-Phospho-D-glycerate. Reaction R01518 (gpmI), as in step 4 of reaction sequence 2.
Step 9: 2-Phospho-D-glycerate <=> Phosphoenolpyruvate. Reaction R00658 (eno), as in step 5 of reaction sequence 2.
Step 10: Phosphoenolpyruvate => Pyruvate. Reaction R00200 (pyk), as in step 6 of reaction sequence 2.

[Reaction sequence 10 (genes listed for only part of it)]
Step 1: Phosphoenolpyruvate => Oxaloacetate. Orthophosphate + Oxaloacetate <=> H2O + Phosphoenolpyruvate + CO2 (R00345, EC 4.1.1.31). Catalysed by phosphoenolpyruvate carboxylase: LA55_185.
Step 2: Oxaloacetate <=> L-Aspartate. Reaction R00355. No gene is listed for this step.
Step 3: L-Aspartate <=> Oxaloacetate. Reaction R00355. No gene is listed for this step.
Step 4: Oxaloacetate => Phosphoenolpyruvate. ATP + Oxaloacetate <=> ADP + Phosphoenolpyruvate + CO2 (R00341, EC 4.1.1.49). Catalysed by phosphoenolpyruvate carboxykinase (ATP): LA55_544.

[Further reactions]
  Acetyl-CoA => Malonyl-CoA. ATP + Acetyl-CoA + HCO3- <=> ADP + Orthophosphate + Malonyl-CoA (R00742, EC 6.4.1.2). Catalysed by acetyl-CoA carboxylase, biotin carboxylase subunit: accC (LA55_572); acetyl-CoA carboxylase carboxyl transferase subunit alpha: accA (LA55_1740); acetyl-CoA carboxylase carboxyl transferase subunit beta: accD (LA55_259); acetyl-CoA carboxylase biotin carboxyl carrier protein: accB (LA55_571).
  (S)-3-Hydroxybutanoyl-CoA <=> Acetoacetyl-CoA. (S)-3-Hydroxybutanoyl-CoA + NAD+ <=> Acetoacetyl-CoA + NADH + H+ (R01975, EC 1.1.1.35). Catalysed by 3-hydroxyacyl-CoA dehydrogenase: LA55_1673.
  Pyruvate => Phosphoenolpyruvate. ATP + Pyruvate + Orthophosphate <=> AMP + Phosphoenolpyruvate + Diphosphate (R00206, EC 2.7.9.1). Catalysed by pyruvate, orthophosphate dikinase: ppdK (LA55_37).
  Hydrogen peroxide => Oxygen. 2 Hydrogen peroxide <=> Oxygen + 2 H2O (R00009, EC 1.11.1.6). Catalysed by catalase: LA55_1142.
  Glycine => L-Serine. 5,10-Methylenetetrahydrofolate + Glycine + H2O <=> Tetrahydrofolate + L-Serine (R00945, EC 2.1.2.1). Catalysed by glycine hydroxymethyltransferase: LA55_1420.
  (S)-Malate <=> Pyruvate. (S)-Malate + NAD+ <=> Pyruvate + CO2 + NADH + H+ (R00214, EC 1.1.1.38). Catalysed by malate dehydrogenase (oxaloacetate-decarboxylating): LA55_438.
  Acetate => Acetyl-CoA. ATP + Acetate + CoA <=> AMP + Diphosphate + Acetyl-CoA (R00235, EC 6.2.1.1). Catalysed by acetyl-CoA synthetase: acs (LA55_872).
  10-Formyltetrahydrofolate => 5,10-Methenyltetrahydrofolate. 5,10-Methenyltetrahydrofolate + H2O <=> 10-Formyltetrahydrofolate + H+ (R01655, EC 3.5.4.9). Catalysed by methylenetetrahydrofolate dehydrogenase (NADP+) / methenyltetrahydrofolate cyclohydrolase: folD (LA55_412).
  5,10-Methenyltetrahydrofolate => 5,10-Methylenetetrahydrofolate. 5,10-Methylenetetrahydrofolate + NADP+ <=> 5,10-Methenyltetrahydrofolate + NADPH (R01220, EC 1.5.1.5). Catalysed by methylenetetrahydrofolate dehydrogenase (NADP+) / methenyltetrahydrofolate cyclohydrolase: folD.
  D-Ribose 5-phosphate <=> 5-Phospho-alpha-D-ribose 1-diphosphate. ATP + D-Ribose 5-phosphate <=> AMP + 5-Phospho-alpha-D-ribose 1-diphosphate (R01049, EC 2.7.6.1). Catalysed by ribose-phosphate pyrophosphokinase: prs (LA55_806).
  (Z)-But-2-ene-1,2,3-tricarboxylate <=> (2S,3R)-3-Hydroxybutane-1,2,3-tricarboxylate. (2S,3R)-3-Hydroxybutane-1,2,3-tricarboxylate <=> (Z)-But-2-ene-1,2,3-tricarboxylate + H2O (R04425, EC 4.2.1.99). Catalysed by aconitate hydratase A / 2-methylisocitrate dehydratase: acnA.
  Pyruvate => Acetyl-CoA. Pyruvate + CoA + NAD+ <=> Acetyl-CoA + CO2 + NADH + H+ (R00209, EC 1.2.1.104). Catalysed by pyruvate dehydrogenase E1 component: aceE (LA55_1725); dihydrolipoyl dehydrogenase: lpdA; pyruvate dehydrogenase E2 component (dihydrolipoyllysine-residue acetyltransferase): aceF (LA55_1724).
  2-Oxoglutarate => Succinyl-CoA. 2-Oxoglutarate + CoA + NAD+ <=> Succinyl-CoA + CO2 + NADH + H+ (R08549, EC 1.2.1.105). Catalysed by 2-oxoglutarate dehydrogenase E1 component: sucA; dihydrolipoyl dehydrogenase: lpdA; 2-oxoglutarate dehydrogenase E2 component (dihydrolipoamide succinyltransferase): sucB.
  alpha-D-Glucose 6-phosphate <=> beta-D-Fructose 6-phosphate (R02740, EC 5.3.1.9). Catalysed by glucose-6-phosphate isomerase: pgi.
  L-Serine => Ammonia + Pyruvate. L-Serine <=> Pyruvate + Ammonia (R00220, EC 4.3.1.17). Catalysed by L-serine dehydratase: LA55_717.
  Formaldehyde => Formate. S-(Hydroxymethyl)glutathione + NAD+ <=> S-Formylglutathione + NADH + H+ (R06983, EC 1.1.1.284). Catalysed by S-(hydroxymethyl)glutathione dehydrogenase / alcohol dehydrogenase: LA55_405.

This pathway is Carbon metabolism - Francisella philomiragia GA01-2794.
KEGG pathway fpz01200
Class: Pathway map

[Modules complete in this genome]
  Serine biosynthesis, glycerate-3P => serine (M00020)
  Cysteine biosynthesis, serine => cysteine (M00021)
  Citrate cycle, first carbon oxidation, oxaloacetate => 2-oxoglutarate (M00010)
  Citrate cycle, second carbon oxidation, 2-oxoglutarate => oxaloacetate (M00011)
  Glycolysis, core module involving three-carbon compounds (M00002)
  PRPP biosynthesis, ribose-5P => PRPP (M00005)
  Pentose phosphate pathway, non-oxidative phase, fructose-6P => ribose-5P (M00007)
  Citrate cycle (TCA cycle, Krebs cycle) (M00009)
  Glycine cleavage system (M00621)
  Phosphate acetyltransferase-acetate kinase pathway, acetyl-CoA => acetate (M00579)
  CAM (Crassulacean acid metabolism), dark (M00168)
  Pyruvate oxidation, pyruvate => acetyl-CoA (M00307)
